Glycine, serine and threonine metabolism in Carnobacterium maltaromaticum
Subsystem of Carnobacterium_maltaromaticum_A35_bc79__testmultiplegenomes.RAST.fbamodel (TheMEMOLab/SalmonMicrobialGenomeAtlas_SMGA), a genome-scale metabolic model of Carnobacterium maltaromaticum. It holds 19 reactions and 43 genes.
The model file names no subsystems; reactions are grouped by the subsystem or pathway that their identifiers have in BiGG, VMH, KEGG or MetaCyc, so a group may be only a fragment of its pathway.

1. ATP:L-aspartate 4-phosphotransferase (rxn00337_c0), EC 2.7.2.4
   ATP + L-Aspartate ⇌ ADP + 4-Phospho-L-aspartate  (cytosol_0)
   Genes: Carnobacterium_maltaromaticum_A35_bc79__testmultiplegenomes.RAST.CDS.2730 or Carnobacterium_maltaromaticum_A35_bc79__testmultiplegenomes.RAST.CDS.2729 or Carnobacterium_maltaromaticum_A35_bc79__testmultiplegenomes.RAST.CDS.841

2. L-Aspartate-4-semialdehyde:NADP+ oxidoreductase (phosphorylating) (rxn01643_c0), EC 1.2.1.11
   NADPH + H+ + 4-Phospho-L-aspartate → NADP + Phosphate + L-Aspartate4-semialdehyde  (cytosol_0)
   Genes: Carnobacterium_maltaromaticum_A35_bc79__testmultiplegenomes.RAST.CDS.1681 or Carnobacterium_maltaromaticum_A35_bc79__testmultiplegenomes.RAST.CDS.1682

3. L-Homoserine:NAD+ oxidoreductase (rxn01301_c0), EC 1.1.1.3
   NAD + L-Homoserine ⇌ NADH + H+ + L-Aspartate4-semialdehyde  (cytosol_0)
   Genes: Carnobacterium_maltaromaticum_A35_bc79__testmultiplegenomes.RAST.CDS.2739

4. L-Homoserine:NADP+ oxidoreductase (rxn01302_c0), EC 1.1.1.3
   NADP + L-Homoserine ⇌ NADPH + H+ + L-Aspartate4-semialdehyde  (cytosol_0)
   Genes: Carnobacterium_maltaromaticum_A35_bc79__testmultiplegenomes.RAST.CDS.2739

5. ATP:(R)-glycerate 3-phosphotransferase (rxn01102_c0), EC 2.7.1.31
   ATP + Glycerate → ADP + H+ + 3-Phosphoglycerate  (cytosol_0)
   Genes: Carnobacterium_maltaromaticum_A35_bc79__testmultiplegenomes.RAST.CDS.2838

6. 3-Phospho-D-glycerate:NAD+ 2-oxidoreductase (rxn01101_c0), EC 1.1.1.95
   NAD + 3-Phosphoglycerate ⇌ NADH + H+ + 3-Phosphonooxypyruvate  (cytosol_0)
   Genes: Carnobacterium_maltaromaticum_A35_bc79__testmultiplegenomes.RAST.CDS.646 or Carnobacterium_maltaromaticum_A35_bc79__testmultiplegenomes.RAST.CDS.1062 or Carnobacterium_maltaromaticum_A35_bc79__testmultiplegenomes.RAST.CDS.1063 or Carnobacterium_maltaromaticum_A35_bc79__testmultiplegenomes.RAST.CDS.1061

7. 3-Phosphoserine:2-oxoglutarate aminotransferase (rxn02914_c0), EC 2.6.1.52
   2-Oxoglutarate + phosphoserine ⇌ L-Glutamate + 3-Phosphonooxypyruvate  (cytosol_0)
   Genes: Carnobacterium_maltaromaticum_A35_bc79__testmultiplegenomes.RAST.CDS.1059 or Carnobacterium_maltaromaticum_A35_bc79__testmultiplegenomes.RAST.CDS.1060

8. ATP:L-homoserine O-phosphotransferase (rxn01300_c0), EC 2.7.1.39
   ATP + L-Homoserine → ADP + H+ + O-Phospho-L-homoserine  (cytosol_0)
   Genes: Carnobacterium_maltaromaticum_A35_bc79__testmultiplegenomes.RAST.CDS.2738

9. O phospho L homoserine phosphate lyase adding waterL threonine forming (rxn01069_c0), EC 4.2.3.1, 4.2.99.2
   H2O + O-Phospho-L-homoserine → Phosphate + L-Threonine  (cytosol_0)
   Genes: Carnobacterium_maltaromaticum_A35_bc79__testmultiplegenomes.RAST.CDS.339

10. L threonine ammonia lyase 2 oxobutanoate forming (rxn00737_c0), EC 4.3.1.19
   L-Threonine → NH3 + 2-Oxobutyrate  (cytosol_0)
   Genes: Carnobacterium_maltaromaticum_A35_bc79__testmultiplegenomes.RAST.CDS.4263 or Carnobacterium_maltaromaticum_A35_bc79__testmultiplegenomes.RAST.CDS.4262

11. O phospho L serine phosphohydrolase (rxn00420_c0), EC 3.1.3.3
   H2O + phosphoserine → Phosphate + L-Serine  (cytosol_0)
   Genes: Carnobacterium_maltaromaticum_A35_bc79__testmultiplegenomes.RAST.CDS.246

12. L-serine ammonia-lyase (rxn00165_c0), EC 4.2.1.13, 4.3.1.17, 4.3.1.19
   L-Serine → NH3 + Pyruvate  (cytosol_0)
   Genes: ((Carnobacterium_maltaromaticum_A35_bc79__testmultiplegenomes.RAST.CDS.1755 or Carnobacterium_maltaromaticum_A35_bc79__testmultiplegenomes.RAST.CDS.1756 or Carnobacterium_maltaromaticum_A35_bc79__testmultiplegenomes.RAST.CDS.1754) and Carnobacterium_maltaromaticum_A35_bc79__testmultiplegenomes.RAST.CDS.1753) or (Carnobacterium_maltaromaticum_A35_bc79__testmultiplegenomes.RAST.CDS.4262 or Carnobacterium_maltaromaticum_A35_bc79__testmultiplegenomes.RAST.CDS.4263)

13. L-Serine:pyruvate aminotransferase (rxn00422_c0), EC 2.6.1.51
   Pyruvate + L-Serine ⇌ L-Alanine + Hydroxypyruvate  (cytosol_0)
   Genes: Carnobacterium_maltaromaticum_A35_bc79__testmultiplegenomes.RAST.CDS.2041 or Carnobacterium_maltaromaticum_A35_bc79__testmultiplegenomes.RAST.CDS.2042

14. 5,10-Methylenetetrahydrofolate:glycine hydroxymethyltransferase (rxn00692_c0), EC 2.1.2.1
   H2O + Glycine + 5-10-Methylenetetrahydrofolate ⇌ L-Serine + Tetrahydrofolate  (cytosol_0)
   Genes: Carnobacterium_maltaromaticum_A35_bc79__testmultiplegenomes.RAST.CDS.956 or Carnobacterium_maltaromaticum_A35_bc79__testmultiplegenomes.RAST.CDS.955

15. L serine hydro lyase adding 1 C indol 3 ylglycerol 3 phosphate L tryptophan and glyceraldehyde 3 phosphate forming (rxn01964_c0), EC 4.2.1.20
   L-Serine + Indoleglycerol phosphate → H2O + L-Tryptophan + Glyceraldehyde3-phosphate  (cytosol_0)
   Genes: (Carnobacterium_maltaromaticum_A35_bc79__testmultiplegenomes.RAST.CDS.1989 or Carnobacterium_maltaromaticum_A35_bc79__testmultiplegenomes.RAST.CDS.1988) and (Carnobacterium_maltaromaticum_A35_bc79__testmultiplegenomes.RAST.CDS.1987 or Carnobacterium_maltaromaticum_A35_bc79__testmultiplegenomes.RAST.CDS.1986)

16. L serine hydro lyase adding homocysteine L cystathionine forming (rxn15167_c0), EC 4.2.1.22
   L-Serine + Homocysteine ⇌ H2O + (2R)-2-azaniumyl-4-{[(2R)-2-azaniumyl-2-carboxylatoethyl]sulfanyl}butanoate  (cytosol_0)
   Genes: Carnobacterium_maltaromaticum_A35_bc79__testmultiplegenomes.RAST.CDS.85

17. S aminomethyldihydrolipoylprotein 6S tetrahydrofolate aminomethyltransferase ammonia forming (rxn06600_c0), EC 2.1.2.10
   Tetrahydrofolate + S-Aminomethyldihydrolipoylprotein → NH3 + 5-10-Methylenetetrahydrofolate + Dihydrolipolprotein  (cytosol_0)
   Genes: Carnobacterium_maltaromaticum_A35_bc79__testmultiplegenomes.RAST.CDS.1160

18. L cystathionine cysteine lyase deaminating 2 oxobutanoate forming (rxn00742_c0), EC 4.4.1.1
   H2O + Cystathionine → NH3 + L-Cysteine + 2-Oxobutyrate  (cytosol_0)
   Genes: Carnobacterium_maltaromaticum_A35_bc79__testmultiplegenomes.RAST.CDS.82 or Carnobacterium_maltaromaticum_A35_bc79__testmultiplegenomes.RAST.CDS.1293 or Carnobacterium_maltaromaticum_A35_bc79__testmultiplegenomes.RAST.CDS.1294 or Carnobacterium_maltaromaticum_A35_bc79__testmultiplegenomes.RAST.CDS.84 or Carnobacterium_maltaromaticum_A35_bc79__testmultiplegenomes.RAST.CDS.83

19. choline dehydrogenase (rxn10770_c0), EC 1.1.1.1
   NAD + Choline ⇌ NADH + H+ + Betaine aldehyde  (cytosol_0)
   Genes: Carnobacterium_maltaromaticum_A35_bc79__testmultiplegenomes.RAST.CDS.2458 or Carnobacterium_maltaromaticum_A35_bc79__testmultiplegenomes.RAST.CDS.631 or Carnobacterium_maltaromaticum_A35_bc79__testmultiplegenomes.RAST.CDS.171 or Carnobacterium_maltaromaticum_A35_bc79__testmultiplegenomes.RAST.CDS.1780 or Carnobacterium_maltaromaticum_A35_bc79__testmultiplegenomes.RAST.CDS.630 or Carnobacterium_maltaromaticum_A35_bc79__testmultiplegenomes.RAST.CDS.524

Genes: Carnobacterium_maltaromaticum_A35_bc79__testmultiplegenomes.RAST.CDS.1755, Carnobacterium_maltaromaticum_A35_bc79__testmultiplegenomes.RAST.CDS.1756, Carnobacterium_maltaromaticum_A35_bc79__testmultiplegenomes.RAST.CDS.1754, Carnobacterium_maltaromaticum_A35_bc79__testmultiplegenomes.RAST.CDS.1753, Carnobacterium_maltaromaticum_A35_bc79__testmultiplegenomes.RAST.CDS.4262, Carnobacterium_maltaromaticum_A35_bc79__testmultiplegenomes.RAST.CDS.4263, Carnobacterium_maltaromaticum_A35_bc79__testmultiplegenomes.RAST.CDS.2730, Carnobacterium_maltaromaticum_A35_bc79__testmultiplegenomes.RAST.CDS.2729, Carnobacterium_maltaromaticum_A35_bc79__testmultiplegenomes.RAST.CDS.841, Carnobacterium_maltaromaticum_A35_bc79__testmultiplegenomes.RAST.CDS.2838, Carnobacterium_maltaromaticum_A35_bc79__testmultiplegenomes.RAST.CDS.956, Carnobacterium_maltaromaticum_A35_bc79__testmultiplegenomes.RAST.CDS.955, Carnobacterium_maltaromaticum_A35_bc79__testmultiplegenomes.RAST.CDS.2739, Carnobacterium_maltaromaticum_A35_bc79__testmultiplegenomes.RAST.CDS.1681, Carnobacterium_maltaromaticum_A35_bc79__testmultiplegenomes.RAST.CDS.1682, Carnobacterium_maltaromaticum_A35_bc79__testmultiplegenomes.RAST.CDS.2041, Carnobacterium_maltaromaticum_A35_bc79__testmultiplegenomes.RAST.CDS.2042, Carnobacterium_maltaromaticum_A35_bc79__testmultiplegenomes.RAST.CDS.2738, Carnobacterium_maltaromaticum_A35_bc79__testmultiplegenomes.RAST.CDS.246, Carnobacterium_maltaromaticum_A35_bc79__testmultiplegenomes.RAST.CDS.339, Carnobacterium_maltaromaticum_A35_bc79__testmultiplegenomes.RAST.CDS.646, Carnobacterium_maltaromaticum_A35_bc79__testmultiplegenomes.RAST.CDS.1062, Carnobacterium_maltaromaticum_A35_bc79__testmultiplegenomes.RAST.CDS.1063, Carnobacterium_maltaromaticum_A35_bc79__testmultiplegenomes.RAST.CDS.1061, Carnobacterium_maltaromaticum_A35_bc79__testmultiplegenomes.RAST.CDS.1160, Carnobacterium_maltaromaticum_A35_bc79__testmultiplegenomes.RAST.CDS.82, Carnobacterium_maltaromaticum_A35_bc79__testmultiplegenomes.RAST.CDS.1293, Carnobacterium_maltaromaticum_A35_bc79__testmultiplegenomes.RAST.CDS.1294, Carnobacterium_maltaromaticum_A35_bc79__testmultiplegenomes.RAST.CDS.84, Carnobacterium_maltaromaticum_A35_bc79__testmultiplegenomes.RAST.CDS.83, Carnobacterium_maltaromaticum_A35_bc79__testmultiplegenomes.RAST.CDS.2458, Carnobacterium_maltaromaticum_A35_bc79__testmultiplegenomes.RAST.CDS.631, Carnobacterium_maltaromaticum_A35_bc79__testmultiplegenomes.RAST.CDS.171, Carnobacterium_maltaromaticum_A35_bc79__testmultiplegenomes.RAST.CDS.1780, Carnobacterium_maltaromaticum_A35_bc79__testmultiplegenomes.RAST.CDS.630, Carnobacterium_maltaromaticum_A35_bc79__testmultiplegenomes.RAST.CDS.524, Carnobacterium_maltaromaticum_A35_bc79__testmultiplegenomes.RAST.CDS.1989, Carnobacterium_maltaromaticum_A35_bc79__testmultiplegenomes.RAST.CDS.1988, Carnobacterium_maltaromaticum_A35_bc79__testmultiplegenomes.RAST.CDS.1987, Carnobacterium_maltaromaticum_A35_bc79__testmultiplegenomes.RAST.CDS.1986, Carnobacterium_maltaromaticum_A35_bc79__testmultiplegenomes.RAST.CDS.1059, Carnobacterium_maltaromaticum_A35_bc79__testmultiplegenomes.RAST.CDS.1060, Carnobacterium_maltaromaticum_A35_bc79__testmultiplegenomes.RAST.CDS.85